Cysteine and methionine metabolism in Pseudomonas aeruginosa (strain UCBPP-PA14)
Subsystem of Path2Models BMID000000140247, a genome-scale metabolic model of Pseudomonas aeruginosa (strain UCBPP-PA14). It holds 37 reactions and 57 genes.
The model assigns no subsystems; reactions are grouped by the KEGG pathway of their KEGG reaction, so a group may be only a fragment of its pathway. Arrows are two-way because the pipeline did not curate directions.

reaction | equation | compartment | EC | gene rule | PMID
L-serine hydro-lyase (adding homocysteine; L-cystathionine-forming) | H2O + L-cystathionine dizwitterion ⇌ homocysteine zwitterion + L-serine | intracellular | 4.2.1.22 | PA14_05220 or MetaCyc_GI5K_419_MONOMER or MetaCyc_GI5K_2366_MONOMER | -
O4-succinyl-L-homoserine:hydrogen sulfide S-(3-amino-3-carboxypropyl)transferase | O-succinyl-L-homoserinate(1-) + hydrogen sulfide ⇌ homocysteine zwitterion + succinate(2-) | intracellular | 2.5.1.-, 2.5.1.48, 4.2.99.9 | PA14_23930 or MetaCyc_GI5K_1936_MONOMER | -
5-Methyltetrahydrofolate:L-homocysteine S-methyltransferase | L-methionine zwitterion + (6S)-5,6,7,8-tetrahydrofolate ⇌ homocysteine zwitterion + 5-methyltetrahydrofolate(2-) | intracellular | 2.1.1.13, 2.1.1.14 | PA14_40670 or PA14_39590 or MetaCyc_GI5K_3284_MONOMER | -
5-Methyltetrahydropteroyltri-L-glutamate:L-homocysteine S-methyltransferase | homocysteine zwitterion + 5-methyltetrahydropteroyltri-L-glutamate(4-) ⇌ tetrahydropteroyltri-L-glutamate(4-) + L-methionine zwitterion | intracellular | 2.1.1.14 | PA14_39590 or PA14_40670 or MetaCyc_GI5K_3196_MONOMER | -
R07396 | 4-methylthio-2-oxobutanoate + L-glutamate ⇌ 2-oxoglutarate + L-methionine zwitterion | intracellular | 2.6.1.2, 2.6.1.42, 2.6.1.5, 2.6.1.57, 2.6.1.6, 2.6.1.73 | PA14_23500 or PA14_53010 | -
L-cysteate:2-oxoglutarate aminotransferase | 2-oxoglutarate + L-cysteate(1-) ⇌ 3-sulfonatopyruvate(2-) + L-glutamate | intracellular | 2.6.1.1 | MetaCyc_GI5K_5365_MONOMER | -
ATP:L-methionine S-adenosyltransferase | H2O + ATP + L-methionine zwitterion ⇌ diphosphate(3-) + S-adenosyl-L-methionine + phosphate | intracellular | 2.5.1.6 | PA14_07090 or MetaCyc_GI5K_564_MONOMER | -
S-adenosyl-L-methionine carboxy-lyase [(5-deoxy-5-adenosyl)(3-aminopropyl)methylsulfonium-forming] | H(+) + S-adenosyl-L-methionine ⇌ CO(2) + S-adenosylmethioninaminium | intracellular | 4.1.1.50 | PA14_08390 or PA14_63110 or MetaCyc_GI5K_5155_MONOMER or MetaCyc_GI5K_672_MONOMER | -
S-adenosylmethioninamine:putrescine 3-aminopropyltransferase | H(+) + spermidine(3+) + 5'-S-methyl-5'-thioadenosine ⇌ putrescine + S-adenosylmethioninaminium | intracellular | 2.5.1.16 | PA14_42690 or PA14_63120 or MetaCyc_GI5K_3448_MONOMER | -
S-adenosylmethioninamine:spermidine 3-aminopropyltransferase | H(+) + 5'-S-methyl-5'-thioadenosine + spermine(4+) ⇌ spermidine(3+) + S-adenosylmethioninaminium | intracellular | 2.5.1.16, 2.5.1.22 | PA14_42690 or PA14_63120 or MetaCyc_GI5K_3448_MONOMER | -
S-Adenosyl-L-methionine:L-homocysteine S-methyltransferase | H(+) + S-adenosyl-L-homocysteine + L-methionine zwitterion ⇌ homocysteine zwitterion + S-adenosyl-L-methionine | intracellular | 2.1.1.-, 2.1.1.10 | PA14_39590 or PA14_40670 | -
S-Adenosyl-L-homocysteine hydrolase | S-adenosyl-L-homocysteine + H2O ⇌ homocysteine zwitterion + adenosine | intracellular | 3.3.1.1 | PA14_05620 or MetaCyc_GI5K_452_MONOMER | -
O-acetyl-L-homoserine:hydrogen sulfide S-(3-amino-3-carboxypropyl)transferase | O-acetyl-L-homoserine zwitterion + hydrogen sulfide ⇌ homocysteine zwitterion + acetate | intracellular | 2.5.1.49, 4.2.99.10, 4.2.99.8 | PA14_66440 or MetaCyc_GI5K_5415_MONOMER | -
O3-acetyl-L-serine:hydrogen-sulfide 2-amino-2-carboxyethyltransferase | acetate + L-cysteine zwitterion ⇌ O-acetyl-L-serine zwitterion + hydrogen sulfide | intracellular | 2.5.1.47, 2.5.1.49, 2.5.1.65, 4.2.99.8 | PA14_29110 or PA14_50660 or PA14_52210 or MetaCyc_GI5K_2366_MONOMER or MetaCyc_GI5K_4236_MONOMER | -
acetyl-CoA:L-serine O-acetyltransferase | CoA + O-acetyl-L-serine zwitterion ⇌ acetyl-CoA(4-) + L-serine | intracellular | 2.3.1.30 | PA14_14700 or PA14_54880 or MetaCyc_GI5K_1178_MONOMER or MetaCyc_GI5K_4458_MONOMER | -
Acetyl-CoA:L-homoserine O-acetyltransferase | CoA + O-acetyl-L-homoserine zwitterion ⇌ acetyl-CoA(4-) + L-homoserine zwitterion | intracellular | 2.3.1.31 | PA14_05080 or MetaCyc_GI5K_409_MONOMER | -
L-Homoserine:NAD+ oxidoreductase | H(+) + NADH(2-) + L-aspartate 4-semialdehyde ⇌ L-homoserine zwitterion + NAD(+) | intracellular | 1.1.1.3 | PA14_16070 | -
L-homoserine:NADP+ oxidoreductase | H(+) + L-aspartate 4-semialdehyde + NADPH ⇌ L-homoserine zwitterion + NADP(+) | intracellular | 1.1.1.3 | PA14_16070 or MetaCyc_GI5K_1291_MONOMER | -
L-Aspartate-4-semialdehyde:NADP+ oxidoreductase (phosphorylating) | H(+) + 4-phosphonato-L-aspartic acid(2-) + NADPH ⇌ L-aspartate 4-semialdehyde + NADP(+) + phosphate | intracellular | 1.2.1.11 | PA14_23800 or MetaCyc_GI5K_1926_MONOMER or MetaCyc_GI5K_1927_MONOMER | -
L-Serine hydro-lyase | 2-aminoacrylic acid + H2O ⇌ L-serine | intracellular | 4.3.1.17 | PA14_33030 or PA14_71060 | -
O3-Acetyl-L-serine acetate-lyase (adding hydrogen sulfide) | H(+) + S-sulfo-L-cysteine + acetate ⇌ trioxidosulfanidosulfate(1-) + O-acetyl-L-serine zwitterion | intracellular | 2.5.1.47, 2.5.1.48 | PA14_52210 or MetaCyc_GI5K_2366_MONOMER or MetaCyc_GI5K_4236_MONOMER | -
3-Mercaptopyruvate:cyanide sulfurtransferase | pyruvate + trioxidosulfanidosulfate(1-) ⇌ 3-mercaptopyruvate + HSO(3)(-) | intracellular | 2.8.1.2 | PA14_47500 or PA14_65480 | -
O-acetyl-L-homoserine acetate-lyase (L-homocysteine forming) | H(+) + thioredoxin + trioxidosulfanidosulfate(1-) + O-acetyl-L-homoserine zwitterion ⇌ homocysteine zwitterion + thioredoxin disulfide + acetate + HSO(3)(-) | intracellular | 2.5.1.49 | PA14_66440 | -
Trimethylaminoacetate:L-homosysteine S-methyltransferase | homocysteine zwitterion + betaine ⇌ N,N-dimethylglycine zwitterion + L-methionine zwitterion | intracellular | 2.1.1.5 | PA14_39590 or PA14_40670 or MetaCyc_GI5K_1964_MONOMER | -
L-Methionine:oxygen oxidoreductase (deaminating) | H2O + dioxygen + L-methionine zwitterion ⇌ NH4(+) + hydrogen peroxide + 4-methylthio-2-oxobutanoate | intracellular | 1.4.3.2 | PA14_23500 or PA14_53010 | -
1,2-dihydroxy-5-(methylthio)pent-1-en-3-one:oxygen oxidoreductase (formate-forming) | H(+) + 4-methylthio-2-oxobutanoate + formate ⇌ dioxygen + 1,2-dihydroxy-3-keto-5-methylthiopentene | intracellular | 1.13.11.54 | PA14_42730 | -
1,2-dihydroxy-5-(methylthio)pent-1-en-3-one:oxygen oxidoreductase (formate- and CO-forming) | H(+) + dioxygen + 1,2-dihydroxy-3-keto-5-methylthiopentene ⇌ H(+) + 3-(methylthio)propionate + carbon monoxide(1+) + formate | intracellular | 1.13.11.53 | PA14_42730 | -
2-hydroxy-5-(methylthio)-3-oxopent-1-enyl phosphate phosphohydrolase | H2O + 5-(methylsulfanyl)-2,3-dioxopentyl phosphate(2-) ⇌ H(+) + 1,2-dihydroxy-3-keto-5-methylthiopentene + phosphate | intracellular | 3.1.3.77, 3.1.3.87 | PA14_42720 or MetaCyc_GI5K_3451_MONOMER | -
L-cystathionine cysteine-lyase (deaminating; 2-oxobutanoate-forming) | H2O + L-cystathionine dizwitterion ⇌ NH4(+) + 2-oxobutanoate + L-cysteine zwitterion | intracellular | 4.4.1.1 | PA14_05230 or MetaCyc_GI5K_420_MONOMER | -
L-Cysteine hydrogen-sulfide-lyase (deaminating; pyruvate-forming) | H2O + L-cysteine zwitterion ⇌ H(+) + NH4(+) + pyruvate + hydrogen sulfide | intracellular | 4.1.99.1, 4.4.1.1, 4.4.1.8 | PA14_05230 or MetaCyc_GI5K_420_MONOMER | -
L-Cystine L-Cysteine-lyase (deaminating) | H2O + L-cystine zwitterion ⇌ NH4(+) + pyruvate + 3-disulfanyl-L-alanine zwitterion | intracellular | 4.4.1.1, 4.4.1.8 | PA14_05230 | -
S-(5-deoxy-D-ribos-5-yl)-L-homocysteine homocysteine-lyase [(4S)-4,5-dihydroxypentan-2,3-dione-forming] | homocysteine zwitterion + (S)-4,5-dihydroxypentane-2,3-dione ⇌ S-(5-deoxy-D-ribos-5-yl)-L-homocysteine zwitterion | intracellular | 4.4.1.21 | - | -
S-Adenosyl-L-homocysteine homocysteinylribohydrolase | adenine + S-(5-deoxy-D-ribos-5-yl)-L-homocysteine zwitterion ⇌ S-adenosyl-L-homocysteine + H2O | intracellular | 3.2.2.9 | - | -
ATP:L-aspartate 4-phosphotransferase | ATP + L-aspartate(1-) ⇌ 4-phosphonato-L-aspartic acid(2-) + ADP | intracellular | 2.7.2.4 | PA14_52580 or MetaCyc_GI5K_4268_MONOMER | -
S-methyl-5-thio-D-ribulose-1-phosphate hydro-lyase | H2O + 5-(methylsulfanyl)-2,3-dioxopentyl phosphate(2-) ⇌ S-methyl-5-thio-D-ribulose 1-phosphate(2-) | intracellular | 4.2.1.109 | PA14_42740 or MetaCyc_GI5K_3453_MONOMER | -
5-Methylthio-5-deoxy-D-ribose-1-phosphate ketol-isomerase | S-methyl-5-thio-alpha-D-ribose 1-phosphate(2-) ⇌ S-methyl-5-thio-D-ribulose 1-phosphate(2-) | intracellular | 5.3.1.23 | PA14_23250 or MetaCyc_GI5K_1878_MONOMER | -
S-methyl-5'-thioadenosine:phosphate S-methyl-5-thio-alpha-D-ribosyl-transferase | adenine + S-methyl-5-thio-alpha-D-ribose 1-phosphate(2-) ⇌ 5'-S-methyl-5'-thioadenosine + phosphate | intracellular | 2.4.2.28 | PA14_25210 | -